A KEGG organism pathway
Organism: Anopheles albimanus (Eukaryotes > Animals > Insects > Diptera) (part 2 of 2)
Derived from the reference map by orthology, which does not show that the pathway is active here.

[Further reactions]
Phosphatidylcholine <=> (9Z,12Z,15Z)-Octadecatrienoic acid. Phosphatidylcholine + H2O <=> 1-Acyl-sn-glycero-3-phosphocholine + (9Z,12Z,15Z)-Octadecatrienoic acid (R07859, EC 3.1.1.4). Catalysed by secretory phospholipase A2: 118460686, GXIVsPLA2 (118464157), 118464725, 118466173; calcium-independent phospholipase A2: iPLA2-VIA (118463493).
Phosphatidylethanolamine <=> 1,2-Diacyl-sn-glycerol. Phosphatidylethanolamine + H2O <=> 1,2-Diacyl-sn-glycerol + Ethanolamine phosphate (R02052, EC 3.1.4.62). Catalysed by sphingomyelin synthase / ceramide phosphoethanolamine synthase / phosphatidylethanolamine phospholipase C: 118466715; ceramide phosphoethanolamine synthase / phosphatidylethanolamine phospholipase C: 118465652.
Phosphatidylethanolamine <=> 1,2-Diacyl-sn-glycerol. CDP-ethanolamine + 1,2-Diacyl-sn-glycerol <=> CMP + Phosphatidylethanolamine (R02057, EC 2.7.8.1). Catalysed by ethanolaminephosphotransferase: 118456839, 118459296; choline/ethanolamine phosphotransferase: bbc (118466099).
ADP <=> ATP. ATP + NDP <=> ADP + Nucleoside triphosphate (R00331, EC 2.7.4.6). Catalysed by nucleoside-diphosphate kinase: 118463467, awd (118466133).
L-Ornithine <=> L-Glutamate 5-semialdehyde. L-Ornithine + 2-Oxoglutarate <=> L-Glutamate 5-semialdehyde + L-Glutamate (R00667, EC 2.6.1.13). Catalysed by ornithine--oxo-acid transaminase: Oat (118465458).
L-Glutamate 5-semialdehyde <=> L-Glutamyl 5-phosphate. L-Glutamate 5-semialdehyde + Orthophosphate + NADP+ <=> L-Glutamyl 5-phosphate + NADPH + H+ (R03313, EC 1.2.1.41). Catalysed by delta-1-pyrroline-5-carboxylate synthetase: P5CS.
L-Ornithine <=> Putrescine. L-Ornithine <=> Putrescine + CO2 (R00670, EC 4.1.1.17). Catalysed by ornithine decarboxylase: 118463058, 118463465, 118464711, 118464712, 118465140, 118465422, 118465723.
S-Adenosylmethioninamine + Putrescine <=> Spermidine. S-Adenosylmethioninamine + Putrescine <=> 5'-Methylthioadenosine + Spermidine (R01920, EC 2.5.1.16). Catalysed by spermidine synthase: SpdS (118464154).
sn-Glycerol 3-phosphate <=> Glycerone phosphate. sn-Glycerol 3-phosphate + NAD+ <=> Glycerone phosphate + NADH + H+ (R00842, EC 1.1.1.8). Catalysed by glycerol-3-phosphate dehydrogenase (NAD+): Gpdh1 (118466662).
sn-Glycerol 3-phosphate <=> Glycerone phosphate. sn-Glycerol 3-phosphate + FAD <=> Glycerone phosphate + FADH2 (R00848, EC 1.1.5.3). Catalysed by glycerol-3-phosphate dehydrogenase: Gpo1 (118459354).
sn-Glycerol 3-phosphate <=> 1-Acyl-sn-glycerol 3-phosphate. sn-Glycerol 3-phosphate + Acyl-CoA <=> 1-Acyl-sn-glycerol 3-phosphate + CoA (R00851, EC 2.3.1.15). Catalysed by glycerol-3-phosphate O-acyltransferase 1/2: mino (118460245); glycerol-3-phosphate O-acyltransferase 3/4: Gpat4 (118461257).
D-Ribulose 5-phosphate <=> D-Xylulose 5-phosphate (R01529, EC 5.1.3.1). Catalysed by ribulose-phosphate 3-epimerase: 118462710, 118464448.
4-Hydroxy-3-polyprenylbenzoate <=> 3,4-Dihydroxy-5-polyprenylbenzoate. 4-Hydroxy-3-polyprenylbenzoate + 2 Reduced [2Fe-2S] ferredoxin + Oxygen + 2 H+ <=> 3,4-Dihydroxy-5-polyprenylbenzoate + 2 Oxidized [2Fe-2S] ferredoxin + H2O (R08770, EC 1.14.15.45). Catalysed by 4-hydroxy-3-polyprenylbenzoate 5-hydroxylase / 2-methoxy-6-polyprenylphenol 4-hydroxylase: Coq6 (118456769).
3,4-Dihydroxy-5-polyprenylbenzoate <=> 3-Methoxy-4-hydroxy-5-polyprenylbenzoate. 3,4-Dihydroxy-5-polyprenylbenzoate + S-Adenosyl-L-methionine <=> 3-Methoxy-4-hydroxy-5-polyprenylbenzoate + S-Adenosyl-L-homocysteine (R08771, EC 2.1.1.114). Catalysed by polyprenyldihydroxybenzoate methyltransferase / 3-demethylubiquinol 3-O-methyltransferase: 118463113, Coq3 (118463621).
3-Methoxy-4-hydroxy-5-polyprenylbenzoate <=> 2-Polyprenyl-6-methoxyphenol. 3-Methoxy-4-hydroxy-5-polyprenylbenzoate <=> 2-Polyprenyl-6-methoxyphenol + CO2 (R08772, EC 4.1.1.130). Catalysed by 4-hydroxy-3-methoxy-5-polyprenylbenzoate decarboxylase: Coq4 (118463426).
2-Polyprenyl-6-methoxyphenol <=> 2-Polyprenyl-6-methoxy-1,4-benzoquinone. 2-Polyprenyl-6-methoxyphenol + Oxygen <=> 2-Polyprenyl-6-methoxy-1,4-benzoquinone + H2O (R08773, EC 1.14.13.-). Catalysed by 4-hydroxy-3-polyprenylbenzoate 5-hydroxylase / 2-methoxy-6-polyprenylphenol 4-hydroxylase: Coq6.
2-Polyprenyl-6-methoxy-1,4-benzoquinone <=> 2-Polyprenyl-3-methyl-6-methoxy-1,4-benzoquinone. 2-Polyprenyl-6-methoxy-1,4-benzoquinone + S-Adenosyl-L-methionine <=> 2-Polyprenyl-3-methyl-6-methoxy-1,4-benzoquinone + S-Adenosyl-L-homocysteine (R08774). Catalysed by 2-methoxy-6-polyprenyl-1,4-benzoquinol methylase: Coq5.
2-Polyprenyl-3-methyl-6-methoxy-1,4-benzoquinone <=> 2-Polyprenyl-3-methyl-5-hydroxy-6-methoxy-1,4-benzoquinone. 2-Polyprenyl-3-methyl-6-methoxy-1,4-benzoquinone + Reduced acceptor + Oxygen <=> 2-Polyprenyl-3-methyl-5-hydroxy-6-methoxy-1,4-benzoquinone + Acceptor + H2O (R08775, EC 1.14.13.-). Catalysed by 3-demethoxyubiquinol 3-hydroxylase: Coq7.
2-Polyprenyl-3-methyl-5-hydroxy-6-methoxy-1,4-benzoquinone <=> Ubiquinone. 2-Polyprenyl-3-methyl-5-hydroxy-6-methoxy-1,4-benzoquinone + S-Adenosyl-L-methionine <=> Ubiquinone + S-Adenosyl-L-homocysteine (R08781, EC 2.1.1.64). Catalysed by polyprenyldihydroxybenzoate methyltransferase / 3-demethylubiquinol 3-O-methyltransferase: 118463113, Coq3.
2-Polyprenyl-3-methyl-6-methoxy-1,4-benzoquinone <=> 2-Polyprenyl-3-methyl-5-hydroxy-6-methoxy-1,4-benzoquinone. 2-Polyprenyl-3-methyl-6-methoxy-1,4-benzoquinone + NADH + Oxygen <=> 2-Polyprenyl-3-methyl-5-hydroxy-6-methoxy-1,4-benzoquinone + NAD+ + H2O (R13408, EC 1.14.13.253). Catalysed by 3-demethoxyubiquinone 3-hydroxylase (NADH): Coq7.
D-Fructose 6-phosphate <=> D-Fructose 1,6-bisphosphate. ATP + D-Fructose 6-phosphate <=> ADP + D-Fructose 1,6-bisphosphate (R00756, EC 2.7.1.11). Catalysed by 6-phosphofructokinase 1: Pfk (118465302).
D-Fructose 1,6-bisphosphate <=> Glycerone phosphate + D-Glyceraldehyde 3-phosphate (R01068, EC 4.1.2.13). Catalysed by fructose-bisphosphate aldolase, class I: Ald1 (118468819).
D-Glyceraldehyde 3-phosphate <=> Glycerone phosphate (R01015, EC 5.3.1.1). Catalysed by triosephosphate isomerase (TIM): Tpi (118457531).
D-Glyceraldehyde 3-phosphate <=> 3-Phospho-D-glyceroyl phosphate. D-Glyceraldehyde 3-phosphate + Orthophosphate + NAD+ <=> 3-Phospho-D-glyceroyl phosphate + NADH + H+ (R01061, EC 1.2.1.12). Catalysed by glyceraldehyde 3-phosphate dehydrogenase (phosphorylating): 118457873.
D-Glyceraldehyde 3-phosphate + D-Fructose 6-phosphate <=> D-Erythrose 4-phosphate + D-Xylulose 5-phosphate. D-Fructose 6-phosphate + D-Glyceraldehyde 3-phosphate <=> D-Erythrose 4-phosphate + D-Xylulose 5-phosphate (R01067, EC 2.2.1.1). Catalysed by transketolase: 118466584.
D-Glyceraldehyde 3-phosphate + Sedoheptulose 7-phosphate <=> D-Xylulose 5-phosphate + D-Ribose 5-phosphate. Sedoheptulose 7-phosphate + D-Glyceraldehyde 3-phosphate <=> D-Ribose 5-phosphate + D-Xylulose 5-phosphate (R01641, EC 2.2.1.1). Catalysed by transketolase: 118466584.
D-Ribose 5-phosphate <=> 5-Phospho-alpha-D-ribose 1-diphosphate. ATP + D-Ribose 5-phosphate <=> AMP + 5-Phospho-alpha-D-ribose 1-diphosphate (R01049, EC 2.7.6.1). Catalysed by ribose-phosphate pyrophosphokinase: Prps (118467600).
D-Ribose 5-phosphate <=> D-Ribulose 5-phosphate (R01056, EC 5.3.1.6). Catalysed by ribose 5-phosphate isomerase A: Rpi (118467825).
D-Glyceraldehyde 3-phosphate + Sedoheptulose 7-phosphate <=> D-Erythrose 4-phosphate + D-Fructose 6-phosphate. Sedoheptulose 7-phosphate + D-Glyceraldehyde 3-phosphate <=> D-Erythrose 4-phosphate + D-Fructose 6-phosphate (R08575, EC 2.2.1.2). Catalysed by transaldolase: Taldo (118464943).
D-Fructose 6-phosphate <=> D-Fructose 1,6-bisphosphate. D-Fructose 1,6-bisphosphate + H2O <=> D-Fructose 6-phosphate + Orthophosphate (R00762, EC 3.1.3.11). Catalysed by fructose-1,6-bisphosphatase I: fbp (118460975).
2-Oxoadipate <=> Glutaryl-CoA. 2-Oxoadipate + CoA + NAD+ <=> Glutaryl-CoA + CO2 + NADH + H+ (R01933, EC 1.2.1.-). Catalysed by dihydrolipoyl dehydrogenase: 118467027; 2-oxoglutarate dehydrogenase E2 component (dihydrolipoamide succinyltransferase): 118467444; 2-oxoadipate dehydrogenase E1 component: 118463029.
Glutaryl-CoA <=> Crotonoyl-CoA. Glutaryl-CoA + Electron-transferring flavoprotein <=> Crotonoyl-CoA + Reduced electron-transferring flavoprotein + CO2 (R02488, EC 1.3.8.6). Catalysed by glutaryl-CoA dehydrogenase: 118456453.
L-2-Aminoadipate 6-semialdehyde <=> N6-(L-1,3-Dicarboxypropyl)-L-lysine. N6-(L-1,3-Dicarboxypropyl)-L-lysine + NAD+ + H2O <=> L-Glutamate + L-2-Aminoadipate 6-semialdehyde + NADH + H+ (R02313, EC 1.5.1.9). Catalysed by alpha-aminoadipic semialdehyde synthase: LKRSDH (118459293).
N6-(L-1,3-Dicarboxypropyl)-L-lysine <=> L-Lysine. N6-(L-1,3-Dicarboxypropyl)-L-lysine + NADP+ + H2O <=> L-Lysine + 2-Oxoglutarate + NADPH + H+ (R00716, EC 1.5.1.8). Catalysed by alpha-aminoadipic semialdehyde synthase: LKRSDH.
L-2-Aminoadipate <=> L-2-Aminoadipate 6-semialdehyde. L-2-Aminoadipate 6-semialdehyde + NAD+ + H2O <=> L-2-Aminoadipate + NADH + H+ (R03102, EC 1.2.1.31). Catalysed by aldehyde dehydrogenase family 7 member A1: Aldh7A1.
L-2-Aminoadipate <=> L-2-Aminoadipate 6-semialdehyde. L-2-Aminoadipate 6-semialdehyde + NADP+ + H2O <=> L-2-Aminoadipate + NADPH + H+ (R03103, EC 1.2.1.31). Catalysed by aldehyde dehydrogenase family 7 member A1: Aldh7A1.
Cephalosporin C <=> (7R)-7-(5-Carboxy-5-oxopentanoyl)aminocephalosporinate. Cephalosporin C + H2O + Oxygen <=> (7R)-7-(5-Carboxy-5-oxopentanoyl)aminocephalosporinate + Ammonia + Hydrogen peroxide (R07400, EC 1.4.3.3). Catalysed by D-amino-acid oxidase: 118468870, 118468872.
S-Adenosyl-L-methionine <=> S-Adenosylmethioninamine. S-Adenosyl-L-methionine + H+ <=> S-Adenosylmethioninamine + CO2 (R00178, EC 4.1.1.50). Catalysed by S-adenosylmethionine decarboxylase: SamDC (118457871).
L-Arginine <=> Urea + L-Ornithine. L-Arginine + H2O <=> L-Ornithine + Urea (R00551, EC 3.5.3.1). Catalysed by arginase: arg (118458945).
L-Arginine <=> L-Citrulline. 2 L-Arginine + 4 Oxygen + 3 NADPH + 3 H+ <=> 2 Nitric oxide + 2 L-Citrulline + 3 NADP+ + 4 H2O (R00557, EC 1.14.13.39). Catalysed by nitric-oxide synthase, brain: Nos (118456466).
Isocitrate <=> 2-Oxoglutarate. Isocitrate + NAD+ <=> 2-Oxoglutarate + CO2 + NADH + H+ (R00709, EC 1.1.1.41). Catalysed by isocitrate dehydrogenase (NAD+): Idh3b (118456777), Idh3g (118458791), Idh3a (118459610).
Isocitrate <=> Oxalosuccinate. Isocitrate + NADP+ <=> Oxalosuccinate + NADPH + H+ (R01899, EC 1.1.1.42). Catalysed by isocitrate dehydrogenase: 118460365, Idh (118463888).
Oxalosuccinate <=> 2-Oxoglutarate. Oxalosuccinate <=> 2-Oxoglutarate + CO2 (R00268, EC 1.1.1.42). Catalysed by isocitrate dehydrogenase: 118460365, Idh.
(S)-Malate <=> Fumarate. (S)-Malate <=> Fumarate + H2O (R01082, EC 4.2.1.2). Catalysed by fumarate hydratase, class II: 118456548.
D-Glucose 1-phosphate <=> alpha-D-Glucose 6-phosphate (R00959, EC 5.4.2.2). Catalysed by phosphoglucomutase: Pgm2a (118458368), Pgm1 (118467080).
alpha-D-Glucose 6-phosphate <=> beta-D-Glucose 6-phosphate (R02739, EC 5.1.3.15, 5.3.1.9). Catalysed by glucose-6-phosphate 1-epimerase: 118460659; glucose-6-phosphate isomerase: Pgi (118464431).
beta-D-Glucose 6-phosphate <=> D-Glucono-1,5-lactone 6-phosphate. beta-D-Glucose 6-phosphate + NADP+ <=> D-Glucono-1,5-lactone 6-phosphate + NADPH + H+ (R02736, EC 1.1.1.363, 1.1.1.49). Catalysed by glucose-6-phosphate 1-dehydrogenase: Zw (118463204).
D-Glucono-1,5-lactone 6-phosphate <=> 6-Phospho-D-gluconate. D-Glucono-1,5-lactone 6-phosphate + H2O <=> 6-Phospho-D-gluconate (R02035, EC 3.1.1.31). Catalysed by 6-phosphogluconolactonase: 118464346.
6-Phospho-D-gluconate <=> D-Ribulose 5-phosphate. 6-Phospho-D-gluconate + NADP+ <=> D-Ribulose 5-phosphate + CO2 + NADPH + H+ (R01528, EC 1.1.1.44). Catalysed by 6-phosphogluconate dehydrogenase: Pgd (118460650).
6-Phospho-D-gluconate <=> D-Ribulose 5-phosphate. 6-Phospho-D-gluconate + NAD+ <=> D-Ribulose 5-phosphate + CO2 + NADH + H+ (R10221, EC 1.1.1.343). Catalysed by 6-phosphogluconate dehydrogenase: Pgd.
beta-D-Glucose 6-phosphate <=> D-Glucono-1,5-lactone 6-phosphate. beta-D-Glucose 6-phosphate + NAD+ <=> D-Glucono-1,5-lactone 6-phosphate + NADH + H+ (R10907, EC 1.1.1.363). Catalysed by glucose-6-phosphate 1-dehydrogenase: Zw.
alpha-D-Glucose 6-phosphate <=> beta-D-Fructose 6-phosphate (R02740, EC 5.3.1.9). Catalysed by glucose-6-phosphate isomerase: Pgi.
alpha-D-Glucose 6-phosphate <=> D-Fructose 6-phosphate (R13199, EC 5.3.1.9). Catalysed by glucose-6-phosphate isomerase: Pgi.
D-Glucose 1-phosphate <=> D-Glucose 6-phosphate (R08639, EC 5.4.2.2). Catalysed by phosphoglucomutase: Pgm2a, Pgm1.
D-Glucose 6-phosphate <=> D-Glucose. ATP + D-Glucose <=> ADP + D-Glucose 6-phosphate (R00299, EC 2.7.1.1). Catalysed by hexokinase: Hex-A (118467672).
D-Glucose <=> D-Glucono-1,5-lactone. D-Glucose + Quinone <=> D-Glucono-1,5-lactone + Hydroquinone (R00305, EC 1.1.5.9). Catalysed by glucose 1-dehydrogenase (FAD, quinone): Gld (118457577), 118457764, 118457765.
D-Glucose 6-phosphate <=> D-Glucose. D-Glucose 6-phosphate + H2O <=> D-Glucose + Orthophosphate (R00303, EC 3.1.3.9). Catalysed by glucose-6-phosphatase: G6P (118467764).
D-Glucose 6-phosphate <=> D-Fructose 6-phosphate (R00771, EC 5.3.1.9). Catalysed by glucose-6-phosphate isomerase: Pgi.
D-Glucose 6-phosphate <=> 1D-myo-Inositol 3-phosphate (R07324, EC 5.5.1.4). Catalysed by myo-inositol-1-phosphate synthase: Inos (118466735).
1D-myo-Inositol 3-phosphate <=> myo-Inositol. 1D-myo-Inositol 3-phosphate + H2O <=> myo-Inositol + Orthophosphate (R01187, EC 3.1.3.25). Catalysed by myo-inositol-1(or 4)-monophosphatase: 118462787, 118464674.
Starch <=> D-Glucose 1-phosphate. Starch + Orthophosphate <=> Amylose + D-Glucose 1-phosphate (R02111, EC 2.4.1.1). Catalysed by glycogen phosphorylase: 118459755; glycogen debranching enzyme: 118457418.
Starch <=> Maltose + Dextrin. Starch <=> Dextrin + Maltose (R02112, EC 3.2.1.1). Catalysed by alpha-amylase: 118460319, 118460320, 118463760, 118464111, 118467641.
Maltodextrin <=> Maltose. Maltodextrin + H2O <=> Maltose (R11262, EC 3.2.1.1). Catalysed by alpha-amylase: 118460319, 118460320, 118463760, 118464111, 118467641.
alpha,alpha-Trehalose <=> D-Glucose. alpha,alpha-Trehalose + H2O <=> 2 D-Glucose (R00010, EC 3.2.1.28). Catalysed by alpha,alpha-trehalase: 118467141.
Succinate <=> Succinyl-CoA. GTP + Succinate + CoA <=> GDP + Orthophosphate + Succinyl-CoA (R00432, EC 6.2.1.4). Catalysed by succinyl-CoA synthetase alpha subunit: Scsalpha1 (118460958); succinyl-CoA synthetase beta subunit: ScsbetaG (118461480), ScsbetaA (118462913).
Succinate <=> Succinyl-CoA. ITP + Succinate + CoA <=> IDP + Orthophosphate + Succinyl-CoA (R00727, EC 6.2.1.4). Catalysed by succinyl-CoA synthetase alpha subunit: Scsalpha1; succinyl-CoA synthetase beta subunit: ScsbetaG, ScsbetaA.
Succinate <=> Fumarate. Quinone + Succinate <=> Hydroquinone + Fumarate (R02164, EC 1.3.5.1). Catalysed by succinate dehydrogenase (ubiquinone) flavoprotein subunit: 118464258; succinate dehydrogenase (ubiquinone) iron-sulfur subunit: SdhB (118466111); succinate dehydrogenase (ubiquinone) cytochrome b560 subunit: 118462471; succinate dehydrogenase (ubiquinone) membrane anchor subunit: SdhD (118466556).
L-Threonine <=> Glycine. L-Threonine <=> Glycine + Acetaldehyde (R00751, EC 4.1.2.48). Catalysed by threonine aldolase: 118459991.
L-Threonine <=> 2-Oxobutanoate. L-Threonine <=> 2-Oxobutanoate + Ammonia (R00996, EC 4.3.1.19). Catalysed by threonine dehydratase: 118458420.
Fe-coproporphyrin III <=> Coproporphyrin III. Fe-coproporphyrin III + 2 H+ <=> Coproporphyrin III + Fe2+ (R11329, EC 4.99.1.9). Catalysed by protoporphyrin/coproporphyrin ferrochelatase: FeCH.
Aminofructose 6-phosphate <=> Iminoerythrose 4-phosphate. Aminofructose 6-phosphate + D-Ribose 5-phosphate <=> Iminoerythrose 4-phosphate + Sedoheptulose 7-phosphate (R06590, EC 2.2.1.1). Catalysed by transketolase: 118466584.
AMP <=> ADP. ATP + AMP <=> 2 ADP (R00127, EC 2.7.4.3). Catalysed by adenylate kinase: Ak1 (118456241), Ak2 (118462748); adenylate kinase: Ak6 (118466981).
AMP <=> IMP. AMP + H2O <=> IMP + Ammonia (R00181, EC 3.5.4.6). Catalysed by AMP deaminase: 118466351.
IMP <=> 1-(5'-Phosphoribosyl)-5-formamido-4-imidazolecarboxamide. IMP + H2O <=> 1-(5'-Phosphoribosyl)-5-formamido-4-imidazolecarboxamide (R01127, EC 3.5.4.10). Catalysed by phosphoribosylaminoimidazolecarboxamide formyltransferase / IMP cyclohydrolase: 118459621.
IMP <=> Xanthosine 5'-phosphate. IMP + NAD+ + H2O <=> Xanthosine 5'-phosphate + NADH + H+ (R01130, EC 1.1.1.205). Catalysed by IMP dehydrogenase: ras (118464297).
Xanthosine 5'-phosphate <=> Xanthosine. Xanthosine 5'-phosphate + H2O <=> Xanthosine + Orthophosphate (R02719, EC 3.1.3.5). Catalysed by 5'-nucleotidase: 118462974, Nt5b (118462976); 5'-nucleotidase: 118456278.
Xanthosine <=> Xanthine. Xanthosine + Orthophosphate <=> Xanthine + alpha-D-Ribose 1-phosphate (R02297, EC 2.4.2.1). Catalysed by purine-nucleoside phosphorylase: 118466093.
AMP <=> ADP. Nucleoside triphosphate + AMP <=> NDP + ADP (R00333, EC 2.7.4.10). Catalysed by nucleoside-triphosphate--adenylate kinase: Ak3 (118459924).
L-Asparagine <=> L-Aspartate. L-Asparagine + H2O <=> L-Aspartate + Ammonia (R00485, EC 3.5.1.1). Catalysed by L-asparaginase / beta-aspartyl-peptidase: 118458781.
Sulfate <=> Adenylyl sulfate. ATP + Sulfate <=> Diphosphate + Adenylyl sulfate (R00529, EC 2.7.7.4). Catalysed by 3'-phosphoadenosine 5'-phosphosulfate synthase: Papss (118458910).
L-Asparagine <=> L-Aspartate. ATP + L-Aspartate + L-Glutamine + H2O <=> AMP + Diphosphate + L-Asparagine + L-Glutamate (R00578, EC 6.3.5.4). Catalysed by asparagine synthase (glutamine-hydrolysing): AsnS (118459695).
N-Acetylornithine <=> L-Ornithine. N-Acetylornithine + H2O <=> Acetate + L-Ornithine (R00669, EC 3.5.1.14). Catalysed by aminoacylase: 118463646.
(S)-Lactate <=> Pyruvate. (S)-Lactate + NAD+ <=> Pyruvate + NADH + H+ (R00703, EC 1.1.1.27). Catalysed by L-lactate dehydrogenase: 118467601.
Ethanol <=> Acetaldehyde. Ethanol + NADP+ <=> Acetaldehyde + NADPH + H+ (R00746, EC 1.1.1.2). Catalysed by alcohol dehydrogenase (NADP+): 118457823.
Ethanol <=> Acetaldehyde. Ethanol + NAD+ <=> Acetaldehyde + NADH + H+ (R00754, EC 1.1.1.1). Catalysed by S-(hydroxymethyl)glutathione dehydrogenase / alcohol dehydrogenase: Fdh (118466564).
5-Phosphoribosylamine <=> 5-Phospho-alpha-D-ribose 1-diphosphate. 5-Phosphoribosylamine + Diphosphate + L-Glutamate <=> L-Glutamine + 5-Phospho-alpha-D-ribose 1-diphosphate + H2O (R01072, EC 2.4.2.14). Catalysed by amidophosphoribosyltransferase: 118463604.
L-Leucine <=> 4-Methyl-2-oxopentanoate. L-Leucine + 2-Oxoglutarate <=> 4-Methyl-2-oxopentanoate + L-Glutamate (R01090, EC 2.6.1.42). Catalysed by branched-chain amino acid aminotransferase: Bcat.
Butanoyl-CoA <=> Crotonoyl-CoA. Butanoyl-CoA + FAD <=> FADH2 + Crotonoyl-CoA (R01175, EC 1.3.3.6, 1.3.8.1, 1.3.8.7). Catalysed by acyl-CoA oxidase: Acox3, 118461730, 118463945, 118463946, 118467667; butyryl-CoA dehydrogenase: Arc42 (118457534), 118460611; acyl-CoA dehydrogenase: Mcad (118465108); short-chain 2-methylacyl-CoA dehydrogenase: 118459134.
alpha-D-Glucose <=> beta-D-Glucose (R01602, EC 5.1.3.3). Catalysed by aldose 1-epimerase: 118456848.
beta-D-Glucose <=> beta-D-Glucose 6-phosphate. ATP + beta-D-Glucose <=> ADP + beta-D-Glucose 6-phosphate (R01600, EC 2.7.1.1). Catalysed by hexokinase: Hex-A.
beta-D-Glucose <=> beta-D-Glucose 6-phosphate. beta-D-Glucose + ADP <=> beta-D-Glucose 6-phosphate + AMP (R09086, EC 2.7.1.147). Catalysed by ADP-dependent glucokinase: 118463130.
alpha-D-Glucose <=> alpha-D-Glucose 6-phosphate. ATP + alpha-D-Glucose <=> ADP + alpha-D-Glucose 6-phosphate (R01786, EC 2.7.1.1). Catalysed by hexokinase: Hex-A.
2-Hexaprenyl-3-methyl-5-hydroxy-6-methoxy-1,4-benzoquinone <=> Ubiquinone-6. 2-Hexaprenyl-3-methyl-5-hydroxy-6-methoxy-1,4-benzoquinone + S-Adenosyl-L-methionine <=> Ubiquinone-6 + S-Adenosyl-L-homocysteine (R02175, EC 2.1.1.64). Catalysed by polyprenyldihydroxybenzoate methyltransferase / 3-demethylubiquinol 3-O-methyltransferase: 118463113, Coq3.
Bilirubin <=> Bilirubin beta-diglucuronide. 2 UDP-glucuronate + Bilirubin <=> 2 UDP + Bilirubin beta-diglucuronide (R02389, EC 2.4.1.17). Catalysed by glucuronosyltransferase: 118456745, 118456891, 118456892, 118457269, 118458804, 118462052, 118463140, 118463234, 118463542, 118464294, 118466655, 118466656, 118466713, 118467702, 118467703, 118468719.
Bilirubin beta-diglucuronide <=> D-Urobilinogen. Bilirubin beta-diglucuronide + 2 H2O + 3 Reduced acceptor <=> D-Urobilinogen + 2 D-Glucuronate + 3 Acceptor (R04979, EC 3.2.1.31). Catalysed by beta-glucuronidase: 118466899.
Bilirubin <=> Biliverdin. Bilirubin + NAD+ <=> Biliverdin + NADH + H+ (R02391, EC 1.3.1.24). Catalysed by biliverdin reductase / flavin reductase: 118461718.
Bilirubin <=> Biliverdin. Bilirubin + NADP+ <=> Biliverdin + NADPH + H+ (R02393, EC 1.3.1.24). Catalysed by biliverdin reductase / flavin reductase: 118461718.
Long-chain acyl-CoA <=> Long-chain alcohol. Long-chain acyl-CoA + 2 NADPH + 2 H+ <=> Long-chain alcohol + 2 NADP+ + CoA (R10104, EC 1.2.1.84). Catalysed by alcohol-forming fatty acyl-CoA reductase: 118456861, 118457555, 118458594, 118461327, 118461616, 118464451, 118464452, 118464770, 118464849, 118465544, 118465740, 118465931, 118467402, 118467403, 118467799, 118467980.
(S)-3-Hydroxybutanoyl-CoA <=> Crotonoyl-CoA. (S)-3-Hydroxybutanoyl-CoA <=> Crotonoyl-CoA + H2O (R03026, EC 4.2.1.17). Catalysed by enoyl-CoA hydratase: Echs1 (118466744); enoyl-CoA hydratase / long-chain 3-hydroxyacyl-CoA dehydrogenase: Mtpalpha (118456776).
(S)-2-Methylbutanoyl-CoA <=> 2-Methylbut-2-enoyl-CoA. (S)-2-Methylbutanoyl-CoA + Acceptor <=> 2-Methylbut-2-enoyl-CoA + Reduced acceptor (R03172, EC 1.3.8.1, 1.3.8.5, 1.3.8.7). Catalysed by butyryl-CoA dehydrogenase: Arc42, 118460611; acyl-CoA dehydrogenase: Mcad; short-chain 2-methylacyl-CoA dehydrogenase: 118459134.
Links (S)-2-Methylbutanoyl-CoA and CoA. (S)-2-Methylbutanoyl-CoA + Enzyme N6-(dihydrolipoyl)lysine <=> CoA + [Dihydrolipoyllysine-residue (2-methylpropanoyl)transferase] S-(2-methylbutanoyl)dihydrolipoyllysine (R03174, EC 2.3.1.168). Catalysed by 2-oxoisovalerate dehydrogenase E2 component (dihydrolipoyl transacylase): Dbct (118465364).
(2E,6E)-Farnesol <=> 2-trans,6-trans-Farnesal. (2E,6E)-Farnesol + NADP+ <=> 2-trans,6-trans-Farnesal + NADPH + H+ (R03264, EC 1.1.1.216). Catalysed by NADP+-dependent farnesol dehydrogenase: 118464481, 118464860, 118464861, 118464862, 118467874, 118467875.
5-Phosphoribosylamine <=> 5'-Phosphoribosylglycinamide. ATP + 5-Phosphoribosylamine + Glycine <=> ADP + Orthophosphate + 5'-Phosphoribosylglycinamide (R04144, EC 6.3.4.13). Catalysed by phosphoribosylamine--glycine ligase / phosphoribosylglycinamide formyltransferase / phosphoribosylformylglycinamidine cyclo-ligase: Gart (118461291).
5'-Phosphoribosylglycinamide <=> 5'-Phosphoribosyl-N-formylglycinamide. 10-Formyltetrahydrofolate + 5'-Phosphoribosylglycinamide <=> Tetrahydrofolate + 5'-Phosphoribosyl-N-formylglycinamide (R04325, EC 2.1.2.2). Catalysed by phosphoribosylamine--glycine ligase / phosphoribosylglycinamide formyltransferase / phosphoribosylformylglycinamidine cyclo-ligase: Gart.
5'-Phosphoribosyl-N-formylglycinamide <=> 2-(Formamido)-N1-(5'-phosphoribosyl)acetamidine. ATP + 5'-Phosphoribosyl-N-formylglycinamide + L-Glutamine + H2O <=> ADP + Orthophosphate + 2-(Formamido)-N1-(5'-phosphoribosyl)acetamidine + L-Glutamate (R04463, EC 6.3.5.3). Catalysed by phosphoribosylformylglycinamidine synthase: Pfas (118458026).
2-(Formamido)-N1-(5'-phosphoribosyl)acetamidine <=> Aminoimidazole ribotide. ATP + 2-(Formamido)-N1-(5'-phosphoribosyl)acetamidine <=> ADP + Orthophosphate + Aminoimidazole ribotide (R04208, EC 6.3.3.1). Catalysed by phosphoribosylamine--glycine ligase / phosphoribosylglycinamide formyltransferase / phosphoribosylformylglycinamidine cyclo-ligase: Gart.
1-(5-Phospho-D-ribosyl)-5-amino-4-imidazolecarboxylate <=> Aminoimidazole ribotide. 1-(5-Phospho-D-ribosyl)-5-amino-4-imidazolecarboxylate <=> Aminoimidazole ribotide + CO2 (R04209, EC 4.1.1.21). Catalysed by phosphoribosylaminoimidazole carboxylase / phosphoribosylaminoimidazole-succinocarboxamide synthase: Paics (118463640).
1-(5-Phospho-D-ribosyl)-5-amino-4-imidazolecarboxylate <=> 1-(5'-Phosphoribosyl)-5-amino-4-(N-succinocarboxamide)-imidazole. ATP + 1-(5-Phospho-D-ribosyl)-5-amino-4-imidazolecarboxylate + L-Aspartate <=> ADP + Orthophosphate + 1-(5'-Phosphoribosyl)-5-amino-4-(N-succinocarboxamide)-imidazole (R04591, EC 6.3.2.6). Catalysed by phosphoribosylaminoimidazole carboxylase / phosphoribosylaminoimidazole-succinocarboxamide synthase: Paics.
1-(5'-Phosphoribosyl)-5-amino-4-(N-succinocarboxamide)-imidazole <=> 1-(5'-Phosphoribosyl)-5-amino-4-imidazolecarboxamide. 1-(5'-Phosphoribosyl)-5-amino-4-(N-succinocarboxamide)-imidazole <=> Fumarate + 1-(5'-Phosphoribosyl)-5-amino-4-imidazolecarboxamide (R04559, EC 4.3.2.2). Catalysed by adenylosuccinate lyase: Adsl (118457955).
1-(5'-Phosphoribosyl)-5-amino-4-imidazolecarboxamide <=> 1-(5'-Phosphoribosyl)-5-formamido-4-imidazolecarboxamide. 10-Formyltetrahydrofolate + 1-(5'-Phosphoribosyl)-5-amino-4-imidazolecarboxamide <=> Tetrahydrofolate + 1-(5'-Phosphoribosyl)-5-formamido-4-imidazolecarboxamide (R04560, EC 2.1.2.3). Catalysed by phosphoribosylaminoimidazolecarboxamide formyltransferase / IMP cyclohydrolase: 118459621.
(2S,3S)-3-Hydroxy-2-methylbutanoyl-CoA <=> 2-Methylacetoacetyl-CoA. (2S,3S)-3-Hydroxy-2-methylbutanoyl-CoA + NAD+ <=> 2-Methylacetoacetyl-CoA + NADH + H+ (R04203, EC 1.1.1.178, 1.1.1.35). Catalysed by 3-hydroxyacyl-CoA dehydrogenase / 3-hydroxy-2-methylbutyryl-CoA dehydrogenase: scu (118457824).
(2S,3S)-3-Hydroxy-2-methylbutanoyl-CoA <=> 2-Methylbut-2-enoyl-CoA. (2S,3S)-3-Hydroxy-2-methylbutanoyl-CoA <=> 2-Methylbut-2-enoyl-CoA + H2O (R04204, EC 4.2.1.17). Catalysed by enoyl-CoA hydratase: Echs1; enoyl-CoA hydratase / long-chain 3-hydroxyacyl-CoA dehydrogenase: Mtpalpha.
1,7-Dimethylxanthine <=> 1,7-Dimethyluric acid. 1,7-Dimethylxanthine + Oxygen + H2O <=> 1,7-Dimethyluric acid + Hydrogen peroxide (R07977, EC 1.17.3.2). Catalysed by xanthine dehydrogenase/oxidase: ry (118456887), 118463932, 118464275, 118464535, 118465599, 118465600, 118465601.
alpha-D-Glucose <=> alpha-D-Glucose 6-phosphate. alpha-D-Glucose + ADP <=> alpha-D-Glucose 6-phosphate + AMP (R09085, EC 2.7.1.147). Catalysed by ADP-dependent glucokinase: 118463130.
Very-long-chain (3R)-3-hydroxyacyl-CoA <=> Very-long-chain 3-oxoacyl-CoA. Very-long-chain (3R)-3-hydroxyacyl-CoA + NADP+ <=> Very-long-chain 3-oxoacyl-CoA + NADPH + H+ (R10826, EC 1.1.1.330). Catalysed by 17beta-estradiol 17-dehydrogenase / very-long-chain 3-oxoacyl-CoA reductase: spidey (118468557).
Very-long-chain (3R)-3-hydroxyacyl-CoA <=> Very-long-chain trans-2,3-dehydroacyl-CoA. Very-long-chain (3R)-3-hydroxyacyl-CoA <=> Very-long-chain trans-2,3-dehydroacyl-CoA + H2O (R10827, EC 4.2.1.134). Catalysed by very-long-chain (3R)-3-hydroxyacyl-CoA dehydratase: 118461803, Hacd1 (118461804).
Very-long-chain trans-2,3-dehydroacyl-CoA <=> Very-long-chain acyl-CoA. Very-long-chain acyl-CoA + NADP+ <=> Very-long-chain trans-2,3-dehydroacyl-CoA + NADPH + H+ (R10828, EC 1.3.1.93). Catalysed by very-long-chain enoyl-CoA reductase: Sc2 (118464757).
UDP-glucose <=> D-Glucose 1-phosphate. UTP + D-Glucose 1-phosphate <=> Diphosphate + UDP-glucose (R00289, EC 2.7.7.9). Catalysed by UTP--glucose-1-phosphate uridylyltransferase: UGP (118458914).
UDP-glucose <=> Amylose. UDP-glucose + Amylose <=> UDP + Amylose (R00292, EC 2.4.1.11). Catalysed by glycogen synthase: GlyS (118460221).
D-Fructose <=> D-Fructose 6-phosphate. ATP + D-Fructose <=> ADP + D-Fructose 6-phosphate (R00760, EC 2.7.1.1). Catalysed by hexokinase: Hex-A.
Sucrose <=> D-Fructose. Sucrose + H2O <=> D-Fructose + D-Glucose (R00801, EC 3.2.1.20). Catalysed by alpha-glucosidase: 118457028, 118459416, 118459417, 118460965, 118465672, 118465673.
UDP-glucose <=> alpha,alpha'-Trehalose 6-phosphate. UDP-glucose + alpha-D-Glucose 6-phosphate <=> UDP + alpha,alpha'-Trehalose 6-phosphate (R02737, EC 2.4.1.15). Catalysed by trehalose 6-phosphate synthase/phosphatase: Tps1 (118456503).
alpha,alpha'-Trehalose 6-phosphate <=> alpha,alpha-Trehalose. alpha,alpha'-Trehalose 6-phosphate + H2O <=> alpha,alpha-Trehalose + Orthophosphate (R02778, EC 3.1.3.12). Catalysed by trehalose 6-phosphate phosphatase: 118456504; trehalose 6-phosphate synthase/phosphatase: Tps1.
(S)-3-Methyl-2-oxopentanoic acid + Enzyme N6-(lipoyl)lysine <=> [Dihydrolipoyllysine-residue (2-methylpropanoyl)transferase] S-(2-methylbutanoyl)dihydrolipoyllysine + CO2 (R04225, EC 1.2.4.4). Catalysed by 2-oxoisovalerate dehydrogenase E1 component subunit alpha: BckdhA (118459180); 2-oxoisovalerate dehydrogenase E1 component subunit beta: BckdhB (118463191).
Enzyme N6-(dihydrolipoyl)lysine + NAD+ <=> Enzyme N6-(lipoyl)lysine + NADH + H+ (R07618, EC 1.8.1.4). Catalysed by dihydrolipoyl dehydrogenase: 118467027.

[Other genes on the map]
118456880: LOW QUALITY PROTEIN: putative inositol monophosphatase 3 [K15759; EC 3.1.3.7]

This pathway is Biosynthesis of secondary metabolites - Anopheles albimanus.
KEGG pathway aali01110

[Modules complete in this genome]
C10-C20 isoprenoid biosynthesis, non-plant eukaryotes (M00367)
C5 isoprenoid biosynthesis, mevalonate pathway (M00095)
Heme biosynthesis, animals and fungi, glycine => heme (M00868)
